SRR9275175.asm1 (Gibbons-Lab/2021_microbiome_course_data): Transport, extracellular
Organism: an organism or community that the file does not name
39 reactions and 29 genes.
The model file names no subsystems; reactions are grouped by the subsystem or pathway that their identifiers have in BiGG, VMH, KEGG or MetaCyc, so a group may be only a fragment of its pathway.

1. Assumed Passive Diffusion into Extracellular Space (12PPDRte)
   (R)-Propane-1,2-diol [cytosol] <-> (R)-Propane-1,2-diol [extracellular space]

2. Acetaldehyde reversible transport (ACALDt)
   Acetaldehyde [extracellular space] <-> Acetaldehyde [cytosol]
   Genes: none (spontaneous)

3. Transport of N-Acetyl-L-Glutamate, Diffusion (ACGLUtd)
   N-Acetyl-L-glutamate [cytosol] <-> N-Acetyl-L-glutamate [extracellular space]

4. L alanine reversible transport via proton symport (ALAt2r)
   L-Alanine [extracellular space] + H+ [extracellular space] -> L-Alanine [cytosol] + H+ [cytosol]
   Genes: k141_41_70

5. Alanine-Sodium symporter (ALAt4)
   L-Alanine [extracellular space] + Sodium [extracellular space] -> L-Alanine [cytosol] + Sodium [cytosol]
   Genes: k141_156_93 or k141_20_100 or k141_34_74 or k141_41_70

6. L arganine reversible transport via proton symport (ARGt2r)
   L-Arginine [extracellular space] + H+ [extracellular space] -> L-Arginine [cytosol] + H+ [cytosol]
   Genes: k141_20_100

7. ARGtiDF (ARGt5r)
   L-Arginine [extracellular space] <-> L-Arginine [cytosol]
   Genes: k141_20_100

8. L-asparagine transport in via sodium symport (ASNt4)
   L-Asparagine [extracellular space] + Sodium [extracellular space] -> L-Asparagine [cytosol] + Sodium [cytosol]
   Genes: k141_34_74

9. Benzoate transport (diffusion) (BZt)
   Benzoate [extracellular space] <-> Benzoate [cytosol]
   Genes: none (spontaneous)

10. CAATPS
   ATP [cytosol] + 2 Calcium [cytosol] + H2O [cytosol] -> ADP [cytosol] + 2 Calcium [extracellular space] + H+ [extracellular space] + Phosphate [cytosol]
   Genes: k141_150_156

11. CO2 transporter via diffusion (CO2t)
   CO2 [extracellular space] <-> CO2 [cytosol]
   Genes: k141_131_1 (can also be spontaneous)

12. Deoxyribose transport via ABC system (DRIBabc)
   ATP [cytosol] + Deoxyribose [extracellular space] + H2O [cytosol] -> ADP [cytosol] + Deoxyribose [cytosol] + H+ [cytosol] + Phosphate [cytosol]
   Genes: k141_99_41

13. Iron  II  transport (FE2t)
   Fe2+ [extracellular space] -> Fe2+ [cytosol]
   Genes: k141_106_5 or k141_159_71 or k141_34_195 or k141_41_65

14. Glycoaldehydye reversible transport (GCALDt)
   Glycolaldehyde [extracellular space] <-> Glycolaldehyde [cytosol]

15. D-glucose transport in via proton symport (GLCt2)
   D-Glucose [extracellular space] + H+ [extracellular space] -> D-Glucose [cytosol] + H+ [cytosol]
   Genes: k141_125_125 or k141_145_20

16. Glycerol transport via channel (GLYCt)
   Glycerol [cytosol] <-> Glycerol [extracellular space]
   Genes: k141_131_1

17. Glycine reversible transport via proton symport (GLYt2r)
   Glycine [extracellular space] + H+ [extracellular space] -> Glycine [cytosol] + H+ [cytosol]
   Genes: k141_41_70

18. Glycine transport via sodium symport (GLYt4)
   Glycine [extracellular space] + Sodium [extracellular space] -> Glycine [cytosol] + Sodium [cytosol]
   Genes: k141_156_93 or k141_34_74

19. Guanine transport (GUAt)
   Guanine [extracellular space] <-> Guanine [cytosol]
   Genes: k141_88_125

20. H2O transport via diffusion (H2Ot)
   H2O [extracellular space] <-> H2O [cytosol]
   Genes: k141_131_1 or k141_145_20 or k141_37_32 (can also be spontaneous)

21. Potassium reversible transport  via proton symport (Kt2r)
   H+ [extracellular space] + Potassium [extracellular space] -> H+ [cytosol] + Potassium [cytosol]
   Genes: k141_87_32 or (k141_59_38 and k141_87_32)

22. LYStiDF (LYSt5r)
   L-Lysine [extracellular space] <-> L-Lysine [cytosol]
   Genes: k141_20_100

23. D mannose transport in via proton symport (MANt2)
   H+ [extracellular space] + D-Mannose [extracellular space] -> H+ [cytosol] + D-Mannose [cytosol]
   Genes: k141_122_185

24. Sodium transport (uniport) (NAt)
   Sodium [extracellular space] -> Sodium [cytosol]
   Genes: k141_145_20 or k141_37_32

25. Sodium proton antiporter  HNA is 11 (NAt3_1)
   H+ [extracellular space] + Sodium [cytosol] -> H+ [cytosol] + Sodium [extracellular space]
   Genes: k141_15_21 or k141_31_15 or k141_41_26 or k141_70_41

26. Nicotinamide acid uptake (NCAMUP)
   Nicotinamide [extracellular space] <-> Nicotinamide [cytosol]

27. Ammonia reversible transport (NH4t)
   Ammonium [extracellular space] <-> Ammonium [cytosol]
   Genes: k141_88_225

28. NO transport (diffusion) (NOt)
   Nitric oxide [extracellular space] <-> Nitric oxide [cytosol]

29. Octadecenoate  n C181  transport in via uniport (OCDCEAt)
   Octadecenoate (n-C18:1) [extracellular space] <-> Octadecenoate (n-C18:1) [cytosol]

30. Ornithine transport via diffusion (ORNt)
   Ornithine [extracellular space] <-> Ornithine [cytosol]
   Genes: k141_20_100

31. Phenylacetaldehyde transport  extracellular (PACALDt)
   Phenylacetaldehyde [cytosol] <-> Phenylacetaldehyde [extracellular space]

32. Heme transport (PHEMEt)
   Protoheme [extracellular space] <-> Protoheme [cytosol]

33. Phosphate reversible transport via symport (PIt2r)
   H+ [extracellular space] + Phosphate [extracellular space] -> H+ [cytosol] + Phosphate [cytosol]
   Genes: k141_122_119

34. Spermidine transport in via proton antiport (SPMDt3i)
   H+ [extracellular space] + Spermidine [cytosol] -> H+ [cytosol] + Spermidine [extracellular space]
   Genes: k141_152_20

35. Succinate transport via proton symport (SUCCt2r)
   H+ [extracellular space] + Succinate [extracellular space] -> H+ [cytosol] + Succinate [cytosol]
   Genes: k141_64_51

36. Thymine reversible transport via facilated diffusion (THYMt)
   Thymine [extracellular space] <-> Thymine [cytosol]
   Genes: k141_88_125

37. Uracil transport via facilated diffusion (URAt)
   Uracil [extracellular space] <-> Uracil [cytosol]
   Genes: k141_88_125

38. Urea transport via facilitate diffusion (UREAt)
   Urea [extracellular space] <-> Urea [cytosol]
   Genes: k141_145_20 or k141_37_32 or k141_41_104

39. D xylose reversible transport (XYLt)
   D-Xylose [extracellular space] <-> D-Xylose [cytosol]
   Genes: k141_47_47 or k141_98_39

Genes: k141_41_70, k141_156_93, k141_20_100, k141_34_74, k141_150_156, k141_131_1, k141_99_41, k141_106_5, k141_159_71, k141_34_195, k141_41_65, k141_125_125, k141_145_20, k141_88_125, k141_37_32, k141_87_32, k141_59_38, k141_122_185, k141_15_21, k141_31_15, k141_41_26, k141_70_41, k141_88_225, k141_122_119, k141_152_20, k141_64_51, k141_41_104, k141_47_47, k141_98_39